AGORA 1.03 Citrobacter freundii ATCC 8090 = MTCC 1658: Reactions with no subsystem
Organism: Citrobacter freundii ATCC 8090 = MTCC 1658
30 reactions and 86 genes.

- ADP [cytosol] + 4 H+ [extracellular space] + phosphate [cytosol] → ATP [cytosol] + H2O [cytosol] + 3 H+ [cytosol]. ATP synthase (four protons for one ATP), encoded by 1006003.3.peg.1471 and 1006003.3.peg.3548 and 1006003.3.peg.3549 and 1006003.3.peg.3550 and 1006003.3.peg.3551 and 1006003.3.peg.3552 and 1006003.3.peg.3553 and 1006003.3.peg.3554 and 1006003.3.peg.3555 and 1006003.3.peg.3948 and 1006003.3.peg.4708.
- 2 H+ [cytosol] + 0.5 O2 [cytosol] + Ubiquinol-8 [cytosol] → H2O [cytosol] + 2 H+ [extracellular space] + Ubiquinone-8 [cytosol]. cytochrome oxidase bd (ubiquinol-8: 2 protons), encoded by 1006003.3.peg.960 and 1006003.3.peg.961 and 1006003.3.peg.962.
- Formate [cytosol] + 3 H+ [cytosol] + Ubiquinone-8 [cytosol] → CO2 [cytosol] + 2 H+ [extracellular space] + Ubiquinol-8 [cytosol]. formate dehydrogenase (quinone-8: 2 protons) (EC 1.2.2.1), encoded by (g.23271.CDS.308 or g.23271.CDS.3947) and (g.23271.CDS.3893 or g.23271.CDS.3456 or g.23271.CDS.3228) and (g.23271.CDS.3871) and (g.23271.CDS.3965 or g.23271.CDS.3350 or g.23271.CDS.3817 or g.23271.CDS.3537) and (g.23271.CDS.637 or g.23271.CDS.529 or g.23271.CDS.527 or g.23271.CDS.424) and (g.23271.CDS.901 or g.23271.CDS.996) and (g.23271.CDS.773).
- Reduced FMN + Isethionic acid + O2 → FMN + glycolaldehyde + H2O + H+ + Sulfite in the cytosol. FMNH2-dependent monooxygenase (EC 1.14.14.5), encoded by g.23271.CDS.317.
- Reduced FMN + methanesulfonate + O2 → formaldehyde + FMN + H2O + H+ + Sulfite in the cytosol. FMNH2-dependent monooxygenase (methanesulfonate) (EC 1.14.14.34, 1.14.14.5, 1.14.14.), encoded by g.23271.CDS.317.
- ethanesulfonate + Reduced FMN + O2 → acetaldehyde + FMN + H2O + H+ + Sulfite in the cytosol. FMNH2-dependent monooxygenase (ethanesulfonate), encoded by g.23271.CDS.317.
- butanesulfonate + Reduced FMN + O2 → Butanal + FMN + H2O + H+ + Sulfite in the cytosol. FMNH2-dependent monooxygenase (butanesulfonate) (EC 1.14.14.5), encoded by g.23271.CDS.317.
- Reduced FMN + hexanesulfonate + O2 → FMN + H2O + H+ + hexanal + Sulfite in the cytosol. FMN-dependent monooxygenase (hexanesulfonate), encoded by g.23271.CDS.317.
- Reduced FMN + O2 + sulfoacetate → FMN + glyoxylate + H2O + H+ + Sulfite in the cytosol. FMNH2-dependent monooxygenase (sulfoacetate), encoded by g.23271.CDS.317.
- Reduced ferredoxin + NADP+ → Oxidized ferredoxin + H+ + NADPH in the cytosol. frdo (EC 1.18.1.2), encoded by g.23271.CDS.3097.
- Hydrogen [cytosol] + 2 H+ [cytosol] + Ubiquinone-8 [cytosol] → 2 H+ [extracellular space] + Ubiquinol-8 [cytosol]. hydrogenase (ubiquinone-8: 2 protons), encoded by ((g.23271.CDS.2070 or g.23271.CDS.1606) and (g.23271.CDS.2196 or g.23271.CDS.1105)) or ((g.23271.CDS.3550) and (g.23271.CDS.3884) and (g.23271.CDS.2138) and (g.23271.CDS.3785) and (g.23271.CDS.2704 or g.23271.CDS.278) and (g.23271.CDS.3550) and (g.23271.CDS.3594) and (g.23271.CDS.3179) and (g.23271.CDS.3997) and (g.23271.CDS.3550)).
- H+ + NADH + Ubiquinone-8 → NAD+ + Ubiquinol-8 in the cytosol. NADH dehydrogenase (ubiquinone-8 ), encoded by g.23271.CDS.1919 or g.23271.CDS.4124.
- 4.5 H+ [cytosol] + NADH [cytosol] + Ubiquinone-8 [cytosol] → 3.5 H+ [extracellular space] + NAD+ [cytosol] + Ubiquinol-8 [cytosol]. NADH dehydrogenase (ubiquinone-8 & 3.5 protons) (EC 1.6.5.3), encoded by (g.23271.CDS.2131) and (g.23271.CDS.2943) and (g.23271.CDS.2928) and (g.23271.CDS.2212) and (g.23271.CDS.2229) and (g.23271.CDS.2212) and (g.23271.CDS.2832) and (g.23271.CDS.2940) and (g.23271.CDS.2789) and (g.23271.CDS.2097) and (g.23271.CDS.2060) and (g.23271.CDS.2757) and (g.23271.CDS.2369) and (g.23271.CDS.2485).
- 6 Ferricytochrome c + 2 H2O + Ammonium ⇌ 6 Ferrocytochrome C + 8 H+ + Nitrite in the cytosol. Cytochrome c nitrite reductase, encoded by g.23271.CDS.3979.
- 5 H+ + 3 NADH + Nitrite → 2 H2O + 3 NAD+ + Ammonium in the cytosol. nitrite Reductase (NADH) (EC 1.7.1.15, 1.7.1.4), encoded by 1006003.3.peg.1738 and 1006003.3.peg.1739.
- 5 H+ + 3 NADPH + Nitrite → 2 H2O + 3 NADP+ + Ammonium in the cytosol. Nitrite reductase (NADP) (EC 1.7.1.4), encoded by 1006003.3.peg.1738 and 1006003.3.peg.1739.
- 2 H+ [cytosol] + Menaquinol 8 [cytosol] + 0.5 O2 [cytosol] → H2O [cytosol] + 2 H+ [extracellular space] + Menaquinone 8 [cytosol]. cytochrome oxidase bd (menaquinol-8: 2 protons), encoded by 1006003.3.peg.960 and 1006003.3.peg.961 and 1006003.3.peg.962.
- Hydrogen [cytosol] + 2 H+ [cytosol] + Menaquinone 8 [cytosol] → 2 H+ [extracellular space] + Menaquinol 8 [cytosol]. Hydrogenase (menaquinone8: 2 protons), encoded by (g.23271.CDS.2196 or g.23271.CDS.1105) and (g.23271.CDS.1606 or g.23271.CDS.2070).
- Dimethyl sulfoxide + Menaquinol 8 → Dimethyl sulfide + H2O + Menaquinone 8 in the cytosol. Dimethyl sulfoxide reductase (Menaquinol 8), encoded by (g.23271.CDS.195 or g.23271.CDS.468 or g.23271.CDS.1688) and (g.23271.CDS.1423 or g.23271.CDS.854 or g.23271.CDS.173) and (g.23271.CDS.573 or g.23271.CDS.1540 or g.23271.CDS.38).
- H+ + Menaquinone 8 + NADH → Menaquinol 8 + NAD+ in the cytosol. NADH dehydrogenase (menaquinone-8 & 0 protons), encoded by g.23271.CDS.1919 or g.23271.CDS.4124.
- Menaquinol 8 [cytosol] + selenate [extracellular space] → H2O [extracellular space] + Menaquinone 8 [cytosol] + selenite [extracellular space]. Selenate reductase (Menaquinol), encoded by 1006003.3.peg.604 and 1006003.3.peg.605 and 1006003.3.peg.606 and 1006003.3.peg.607 and 1006003.3.peg.608.
- 0.0030965 10-Formyltetrahydrofolate + 0.0030965 2-Demethylmenaquinone 8 + 0.0030965 5-Methyltetrahydrofolate + 0.0030965 acyl carrier protein + 0.025011 Peptidoglycan polymer (n subunits) + 0.0030965 Adenosylcobalamin + 0.42793 L-alanine + 0.0030965 S-Adenosyl-L-methionine + 0.2467 L-argininium(1+) + 0.20083 L-asparagine + 0.20083 L-aspartate(1-) + 40.1102 ATP + 0.0030965 calcium(2+) + 0.0030965 Chloride + 0.010648 cardiolipin (tetraoctadecanoyl, n-C18:0) + 0.010648 cardiolipin (14-methyl-hexadecanoyl, anteiso-C17) + 0.010648 cardiolipin (15-methyl-hexadecanoyl, iso-C17) + 0.0030965 CoA + 0.0030965 Co2+ + 0.025011 core oligosaccharide lipid A + 0.084104 CTP + 0.0030965 Cu2+ + 0.076146 L-cysteine + 0.015481 dATP + 0.01656 dCTP + 0.01656 dGTP + DNA replication + 0.015481 dTTP + 0.0030965 FAD + 0.0030965 Fe2+ + 0.0030965 Fe3+ + 0.21909 L-glutamine + 0.21909 L-glutamate(1-) + 0.50987 Glycine + 0.0030965 Reduced glutathione + 0.13541 GTP + 35.5403 H2O + 0.079264 L-histidine + 0.2418 L-isoleucine + 0.0030965 potassium + 0.37539 L-leucine + 0.28544 L-lysinium(1+) + 0.1278 L-methionine + 0.0030965 magnesium + 0.0030965 Mn2+ + 0.0030965 Menaquinone 8 + 0.0030965 NAD+ + 0.0030965 NADP+ + 0.010648 phosphatidylethanolamine (dioctadecanoyl, n-C18:0) + 0.010648 Phosphatidylethanolamine (14-methyl-hexadecanoyl, anteiso-C17) + 0.010648 Phosphatidylethanolamine (15-methyl-hexadecanoyl, iso-C17) + 0.010648 Phosphatidylglycerol (dioctadecanoyl, n-C18:0) + 0.010648 Phosphatidylglycerol (14-methyl-hexadecanoyl, anteiso-C17) + 0.010648 Phosphatidylglycerol (15-methyl-hexadecanoyl, iso-C17) + 0.15452 L-phenylalanine + 0.0030965 Protoheme + 0.18435 L-proline + Protein biosynthesis + 0.0030965 Putrescine + 0.0030965 Pyridoxal 5-phosphate + 0.0030965 Ubiquinone-8 + 0.0030965 Riboflavin + RNA transcription + 0.17946 L-serine + 0.0030965 Siroheme + 0.0030965 sulfate + 0.0030965 Spermidine + 0.0030965 5,6,7,8-Tetrahydrofolate + 0.0030965 Thiamine diphosphate + 0.21107 L-threonine + 0.047202 L-tryptophan + 0.12068 L-tyrosine + 0.025011 Undecaprenyl diphosphate + 0.090832 UTP + 0.35223 L-valine + 0.0030965 Zinc → 0.025011 Peptidoglycan polymer (n-1 subunits) + 40 ADP + 0.0030965 apoprotein + Produced biomass + 0.0030965 Cobinamide + 0.0030965 5,6-Dimethylbenzimidazole + 40 H+ + 39.9969 phosphate + 0.4846 Diphosphate in the cytosol. biomass365, no gene assigned.
- H+ + Menaquinol 8 + Trimethylamine N-oxide → H2O + Menaquinone 8 + trimethylamine in the cytosol. Trimethylamine N-oxide reductase (menaquinol 8), encoded by (g.23271.CDS.38 or g.23271.CDS.573 or g.23271.CDS.1540) and (g.23271.CDS.1688 or g.23271.CDS.195 or g.23271.CDS.468) and (g.23271.CDS.1423 or g.23271.CDS.854 or g.23271.CDS.173).
- H+ [extracellular space] + Menaquinol 8 [cytosol] + Trimethylamine N-oxide [extracellular space] → H2O [extracellular space] + Menaquinone 8 [cytosol] + trimethylamine [extracellular space]. Trimethylamine-N-oxide reductase (Menaquinol), encoded by 1006003.3.peg.189 and 1006003.3.peg.190 and 1006003.3.peg.192 and 1006003.3.peg.193 and 1006003.3.peg.194 and 1006003.3.peg.3184 and 1006003.3.peg.3185 and 1006003.3.peg.3186.
- 2-Demethylmenaquinol 8 + Dimethyl sulfoxide → 2-Demethylmenaquinone 8 + Dimethyl sulfide + H2O in the cytosol. Dimethyl sulfoxide reductase (Demethylmenaquinol 8), encoded by (g.23271.CDS.1423 or g.23271.CDS.854 or g.23271.CDS.173) and (g.23271.CDS.1688 or g.23271.CDS.195 or g.23271.CDS.468) and (g.23271.CDS.38 or g.23271.CDS.573 or g.23271.CDS.1540).
- 2-Demethylmenaquinone 8 + Hydrogen → 2-Demethylmenaquinol 8 in the cytosol. Hydrogenase (Demethylmenaquinone-8: 2 protons) (EC 1.18.99.1), encoded by (g.23271.CDS.2196 or g.23271.CDS.1105) and (g.23271.CDS.2070 or g.23271.CDS.1606).
- 2-Demethylmenaquinol 8 [cytosol] + selenate [extracellular space] → 2-Demethylmenaquinone 8 [cytosol] + H2O [extracellular space] + selenite [extracellular space]. Selenate reductase (2-demethylmenaquinone), encoded by 1006003.3.peg.604 and 1006003.3.peg.605 and 1006003.3.peg.606 and 1006003.3.peg.607 and 1006003.3.peg.608.
- 2-Demethylmenaquinone 8 + H+ + NADH → 2-Demethylmenaquinol 8 + NAD+ in the cytosol. NADH dehydrogenase (demethylmenaquinone-8 & 0 protons), encoded by g.23271.CDS.4124 or g.23271.CDS.1919.
- 2-Demethylmenaquinol 8 + H+ + Trimethylamine N-oxide → 2-Demethylmenaquinone 8 + H2O + trimethylamine in the cytosol. Trimethylamine N-oxide reductase (demethylmenaquinol 8), encoded by (g.23271.CDS.468 or g.23271.CDS.195 or g.23271.CDS.1688) and (g.23271.CDS.173 or g.23271.CDS.1423 or g.23271.CDS.854) and (g.23271.CDS.1540 or g.23271.CDS.573 or g.23271.CDS.38).
- 2-Demethylmenaquinol 8 [cytosol] + H+ [extracellular space] + Trimethylamine N-oxide [extracellular space] → 2-Demethylmenaquinone 8 [cytosol] + H2O [extracellular space] + trimethylamine [extracellular space]. Trimethylamine-N-oxide reductase (2-demethylmenaquinone), encoded by 1006003.3.peg.189 and 1006003.3.peg.190 and 1006003.3.peg.192 and 1006003.3.peg.193 and 1006003.3.peg.194 and 1006003.3.peg.3184 and 1006003.3.peg.3185 and 1006003.3.peg.3186.

Genes: 1006003.3.peg.1471, 1006003.3.peg.3548, 1006003.3.peg.3549, 1006003.3.peg.3550, 1006003.3.peg.3551, 1006003.3.peg.3552, 1006003.3.peg.3553, 1006003.3.peg.3554, 1006003.3.peg.3555, 1006003.3.peg.3948, 1006003.3.peg.4708, 1006003.3.peg.960, 1006003.3.peg.961, 1006003.3.peg.962, g.23271.CDS.195, g.23271.CDS.468, g.23271.CDS.1688, g.23271.CDS.1423, g.23271.CDS.854, g.23271.CDS.173, g.23271.CDS.573, g.23271.CDS.1540, g.23271.CDS.38, g.23271.CDS.308, g.23271.CDS.3947, g.23271.CDS.3893, g.23271.CDS.3456, g.23271.CDS.3228, g.23271.CDS.3871, g.23271.CDS.3965, g.23271.CDS.3350, g.23271.CDS.3817, g.23271.CDS.3537, g.23271.CDS.637, g.23271.CDS.529, g.23271.CDS.527, g.23271.CDS.424, g.23271.CDS.901, g.23271.CDS.996, g.23271.CDS.773, g.23271.CDS.317, g.23271.CDS.3097, g.23271.CDS.2070, g.23271.CDS.1606, g.23271.CDS.2196, g.23271.CDS.1105, g.23271.CDS.3550, g.23271.CDS.3884, g.23271.CDS.2138, g.23271.CDS.3785, g.23271.CDS.2704, g.23271.CDS.278, g.23271.CDS.3594, g.23271.CDS.3179, g.23271.CDS.3997, g.23271.CDS.1919, g.23271.CDS.4124, g.23271.CDS.2131, g.23271.CDS.2943, g.23271.CDS.2928, g.23271.CDS.2212, g.23271.CDS.2229, g.23271.CDS.2832, g.23271.CDS.2940, g.23271.CDS.2789, g.23271.CDS.2097, g.23271.CDS.2060, g.23271.CDS.2757, g.23271.CDS.2369, g.23271.CDS.2485, 1006003.3.peg.1738, 1006003.3.peg.1739, g.23271.CDS.3979, 1006003.3.peg.604, 1006003.3.peg.605, 1006003.3.peg.606, 1006003.3.peg.607, 1006003.3.peg.608, 1006003.3.peg.189, 1006003.3.peg.190, 1006003.3.peg.192, 1006003.3.peg.193, 1006003.3.peg.194, 1006003.3.peg.3184, 1006003.3.peg.3185, 1006003.3.peg.3186